# Cardiolipin Biosynthesis CL(12:0/14:1(9Z)/20:1(13Z)/22:1(11Z)) (PW006774)

Organism: Saccharomyces cerevisiae S288C
Source: YMDB

## Proteins
Probable 1-acyl-sn-glycerol-3-phosphate acyltransferase (SLC1, YDL052C, P33333); Glycerol-3-phosphate O-acyltransferase 1 (GPT1, YBL011W, P32784); Glycerol-3-phosphate O-acyltransferase 2 (GPT2, YKR067W, P36148); Lysophospholipid acyltransferase (ALE1, YOR175C, Q08548); CDP-diacylglycerol--glycerol-3-phosphate 3-phosphatidyltransferase (PGS1, YCL004W, P25578); Phosphatidate cytidylyltransferase (CDS1, YBR029C, P38221); Cardiolipin synthase (CRD1, YDL142C, Q07560); Lipase 5 (TGL5, YOR081C, Q12043); Lipase 4 (TGL4, YKR089C, P36165); Phosphatidylglycerophosphatase GEP4, mitochondrial (GEP4, YHR100C, P38812); Taz1p (N1NWI7); Cld1p (N1P9W4); Mitochondrial distribution and morphology protein 35 (MDM35, YKL053C-A, O60200); Mitochondrial distribution and morphology protein 10 (MDM10, YAL010C, P18409); Maintenance of mitochondrial morphology protein 1 (MMM1, YLL006W, P41800); Mitochondrial distribution and morphology protein 34 (MDM34, YGL219C, P53083); Phosphatidate cytidylyltransferase, mitochondrial (TAM41, YGR046W, P53230); Protein UPS1, mitochondrial (UPS1, YLR193C, Q05776); Lysophosphatidic acid:oleoyl-CoA acyltransferase 1 (LOA1, YPR139C, Q06508); Mitochondrial distribution and morphology protein 12 (MDM12, YOL009C, Q92328)

## Metabolites
Coenzyme A; Glycerol 3-phosphate; Pyrophosphate; LPA(16:0/0:0); Cytidine triphosphate; Palmityl-CoA; Dihydroxyacetone phosphate; Cytidine monophosphate; NADPH; NADP; hexadec-2-enoyl-CoA; palmitoyl-CoA; hydron; water; phosphate; PA(16:0/16:1(9Z)); CL(12:0/14:1(9Z)/20:1(13Z)/22:1(11Z)); 1-MLCL(0:0/12:0/14:1(9Z)/20:1(13Z)); 2-MLCL(16:0/16:0/16:0/0:0); CDP-DG(12:0/14:1(9Z)); CDP-DG(16:0/16:0); PA(12:0/14:1(9Z)); PGP(16:0/16:0); PG(16:0/16:0); Glycerone phosphate

## Reactions of these enzymes among the pathway's metabolites
1. CDP-DG(16:0/16:0) + Glycerol 3-phosphate => PGP(16:0/16:0) + hydron + Cytidine monophosphate; enzyme: CDP-diacylglycerol--glycerol-3-phosphate 3-phosphatidyltransferase (PGS1)
2. PGP(16:0/16:0) + water => phosphate + PG(16:0/16:0); enzyme: Phosphatidylglycerophosphatase GEP4, mitochondrial (GEP4)
3. PG(16:0/16:0) + CDP-DG(16:0/16:0) => Cytidine monophosphate + Hydrogen Ion + CL(12:0/14:1(9Z)/20:1(13Z)/22:1(11Z)); enzyme: Cardiolipin synthase (CRD1)
4. CL(12:0/14:1(9Z)/20:1(13Z)/22:1(11Z)) => 1-MLCL(0:0/12:0/14:1(9Z)/20:1(13Z)); enzyme: Cld1p (N1P9W4)
5. PA(12:0/14:1(9Z)) + Hydrogen Ion + Cytidine triphosphate => Pyrophosphate + CDP-DG(12:0/14:1(9Z)); enzyme: Phosphatidate cytidylyltransferase (CDS1), Phosphatidate cytidylyltransferase, mitochondrial (TAM41)
6. CDP-DG(12:0/14:1(9Z)) + Glycerol 3-phosphate => PGP(16:0/16:0) + Hydrogen Ion + Cytidine monophosphate; enzyme: CDP-diacylglycerol--glycerol-3-phosphate 3-phosphatidyltransferase (PGS1)
7. 2-MLCL(16:0/16:0/16:0/0:0) => CL(12:0/14:1(9Z)/20:1(13Z)/22:1(11Z)); enzyme: Taz1p (N1NWI7)